Organism: Mus musculus
Category: Metabolite Pathway / Metabolic
Propagated by homology from PW035127

## Description
A triglyceride (TG, triacylglycerol, TAG, or triacylglyceride) is an ester derived from glycerol and three fatty acids. Triglycerides are the main constituents of body fat in humans and other animals, as well as vegetable fat. They are also present in the blood to enable the bidirectional transference of adipose fat and blood glucose from the liver, and are a major component of human skin oils. (Wikipedia) De novo biosynthesis of triglycerides is also known as the phosphatidic acid pathway, and it is mainly associated with the liver and adipose tissue. All membrane-localized enzymes are coloured dark green in the image. First, dihydroxyacetone phosphate (or glycerone phosphate) from glycolysis is used by the cytosolic enzyme glycerol-3-phosphate dehydrogenase [NAD(+)] to synthesize sn-glycerol 3-phosphate. Second, the mitochondrial outer membrane enzyme glycerol-3-phosphate acyltransferase esterifies an acyl-group to the sn-1 position of sn-glycerol 3-phosphate to form 1-acyl-sn-glycerol 3-phosphate (lysophosphatidic acid or LPA). The next three steps are localized to the endoplasmic reticulum membrane. The enzyme 1-acyl-sn-glycerol-3-phosphate acyltransferase converts LPA into phosphatidic acid (1,2-diacyl-sn-glycerol 3-phosphate) by esterifying an acyl-group to the sn-2 position of the glycerol backbone. Next, magnesium-dependent phosphatidate phosphatase catalyzes the conversion of phosphatidic acid into diacylglycerol. Last, the enzyme diacylglycerol O-acyltransferase synthesizes triacylglycerol from diacylglycerol and a fatty acyl-CoA.

## Reactions among these elements
1. Dihydroxyacetone phosphate + NADH => Glycerol 3-phosphate + NAD; catalysed by Glycerol-3-phosphate dehydrogenase [NAD(+)], cytoplasmic (Gpd1)
2. Eicosanoyl-CoA + Glycerol 3-phosphate => Coenzyme A + LysoPA(20:0/0:0); catalysed by Glycerol-3-phosphate acyltransferase (Gpam)
3. LysoPA(20:0/0:0) + Isoheptadecanoyl-CoA => Coenzyme A + PA(20:0/i-17:0); catalysed by 1-Acyl-sn-glycerol-3-phosphate acyltransferase (Agpat2)
4. PA(20:0/i-17:0) + Water => DG(20:0/i-17:0/0:0) + Phosphate; catalysed by Phosphatidate phosphatase (Lpin1)
5. DG(20:0/i-17:0/0:0) + Docosanoyl-CoA => TG(20:0/i-17:0/22:0) + Coenzyme A; catalysed by Diacylglycerol O-acyltransferase

## Proteins
Glycerol-3-phosphate dehydrogenase [NAD(+)], cytoplasmic (Gpd1, P13707); Glycerol-3-phosphate dehydrogenase [NAD(+)], cytoplasmic (Gpd1, Q5DTS5); Glycerol-3-phosphate acyltransferase; 1-acyl-sn-glycerol-3-phosphate acyltransferase

## Genes in the diagram
Gpam, Agpat1, Lpin1, Dgat1

## Metabolites
Coenzyme A; DG(20:0/i-17:0/0:0); Dihydroxyacetone phosphate; Docosanoyl-CoA; Eicosanoyl-CoA; Glycerol 3-phosphate; Hydrogen Ion; Isoheptadecanoyl-CoA; LysoPA(20:0/0:0); NAD; NADH; PA(20:0/i-17:0); Phosphate; TG(20:0/i-17:0/22:0); Water

## References
PMID 3027100, PMID 3755721, PMID 3015943, PMID 1721057, PMID 16682971, PMID 16141072, PMID 9299423, PMID 14656967, PMID 15367102, PMID 11792863, PMID 11138012, PMID 9789033

Pathway: De Novo Triacylglycerol Biosynthesis TG(20:0/i-17:0/22:0) (SMP0140763, PW142431)